Flavobacterium johnsonia johnsoniae UW101 SEED model (ModelSEED/ProjectNotebooks): Tryptophan synthesis
Organism: an organism or community that the file does not name
9 reactions and 8 genes.

1. Chorismate pyruvate-lyase (amino-accepting) (rxn00727), EC 4.1.3.27
   L-Glutamine + Chorismate -> Pyruvate + L-Glutamate + H+ + Anthranilate  (cytosol)
   Genes: peg.4851 and peg.4853

2. N-(5-Phospho-D-ribosyl)anthranilate:pyrophosphate (rxn00791), EC 2.4.2.18
   Anthranilate + PRPP -> PPi + N-5-phosphoribosyl-anthranilate  (cytosol)
   Genes: peg.4854

3. N-(5-Phospho-beta-D-ribosyl)anthranilate ketol-isomerase (rxn02508), EC 5.3.1.24
   N-5-phosphoribosyl-anthranilate <-> 1-(2-carboxyphenylamino)-1-deoxyribulose 5-phosphate  (cytosol)
   Genes: peg.4856

4. 1-(2-Carboxyphenylamino)-1-deoxy-D-ribulose-5-phosphate (rxn02507), EC 4.1.1.48
   H+ + 1-(2-carboxyphenylamino)-1-deoxyribulose 5-phosphate -> H2O + CO2 + Indoleglycerol phosphate  (cytosol)
   Genes: peg.4855

5. L-Serine hydro-lyase (adding indoleglycerol-phosphate) (rxn01964), EC 4.2.1.20
   L-Serine + Indoleglycerol phosphate <-> H2O + L-Tryptophan + Glyceraldehyde3-phosphate  (cytosol)
   Genes: peg.4857 and peg.4860

6. L-Serine hydro-lyase (adding indoleglycerol-phosphate) (rxn00474), EC 4.2.1.20
   L-Serine + indol <-> H2O + L-Tryptophan  (cytosol)
   Genes: peg.4857 and peg.4860

7. (1S,2R)-1-C-(indol-3-yl)glycerol 3-phosphate (rxn01682), EC 4.1.2.8
   Indoleglycerol phosphate <-> Glyceraldehyde3-phosphate + indol  (cytosol)
   Genes: peg.4857 and peg.4860

8. N-(5'-Phospho-D-ribosylformimino)-5-amino-1- (rxn03175), EC 5.3.1.16
   phosphoribosylformiminoaicar-phosphate <-> phosphoribulosylformimino-AICAR-phosphate  (cytosol)
   Genes: peg.2856

9. Chorismate pyruvate-lyase (amino-accepting) (rxn00726), EC 4.1.3.27
   NH3 + Chorismate -> H2O + Pyruvate + H+ + Anthranilate  (cytosol)
   Genes: peg.4851 and peg.4853

Genes: peg.4855, peg.4857, peg.4860, peg.4851, peg.4853, peg.2856, peg.4854, peg.4856